Cyanoamino acid metabolism in Pseudomonas sp. UW4
Subsystem of Path2Models BMID000000142352, a genome-scale metabolic model of Pseudomonas sp. UW4. It holds 10 reactions and 12 genes.
The model assigns no subsystems; reactions are grouped by the KEGG pathway of their KEGG reaction, so a group may be only a fragment of its pathway. Arrows are two-way because the pipeline did not curate directions.

reaction | equation | compartment | EC | gene rule | PMID
MNXR2619_i: 5,10-Methylenetetrahydrofolate:glycine hydroxymethyltransferase | (6R)-5,10-methylenetetrahydrofolate + H2O + glycine <-> L-serine + (6S)-5,6,7,8-tetrahydrofolate | intracellular | 2.1.2.1 | PputUW4_01863 or PputUW4_04696 or PputUW4_05012 or PputUW4_04283 or PputUW4_05230 | -
MNXR41383_i: (5-Glutamyl)-peptide:amino-acid 5-glutamyltransferase | H2O + gamma-Glutamyl-beta-cyanoalanine <-> H(+) + 3-cyano-L-alaninate + L-glutamate | intracellular | 2.3.2.2 | PputUW4_01850 or PputUW4_04590 | -
MNXR59575_i: gamma-Glutamyl-beta-aminopropiononitrile amidohydrolase | H2O + gamma-glutamyl-beta-aminopropiononitrile <-> β-aminopropionitrile + L-glutamate | intracellular | 2.3.2.2 | PputUW4_01850 or PputUW4_04590 | -
MNXR22682_i: RXN-5341.c | H2O + linamarin <-> beta-D-glucose + 2-hydroxy-2-methylpropanenitrile | intracellular | 3.2.1.21 | PputUW4_01227 | -
MNXR23958_i: RXN-9674.c | beta-D-glucose + (2R)-2-hydroxy-2-methylbutanenitrile <-> lotaustralin + H2O | intracellular | 3.2.1.21 | PputUW4_01227 | -
MNXR12066_i: RXN-9588.c | H2O + dhurrin <-> beta-D-glucose + (S)-4-hydroxymandelonitrile | intracellular | 3.2.1.-, 3.2.1.21 | PputUW4_01227 | -
MNXR8496_i: amygdalin beta-glucosidase | H2O + (R)-amygdalin <-> (R)-prunasin + D-glucopyranose | intracellular | 3.2.1.117, 3.2.1.21 | PputUW4_01227 | -
MNXR8497_i: (R)-Prunasin beta-D-glucohydrolase | H2O + (R)-prunasin <-> mandelonitrile + D-glucopyranose | intracellular | 3.2.1.118, 3.2.1.21 | PputUW4_01227 | -
MNXR842_i: L-Asparagine amidohydrolase | NH4(+) + L-aspartate(1-) <-> L-asparagine zwitterion + H2O | intracellular | 3.5.1.1, 3.5.1.38, 3.5.5.4 | PputUW4_04533 or PputUW4_05375 or PputUW4_03404 or PputUW4_01338 | -
MNXR844_i: L-aspartate:ammonia ligase (AMP-forming) | H(+) + diphosphate(3-) + AMP + L-asparagine zwitterion <-> NH4(+) + ATP + L-aspartate(1-) | intracellular | 6.3.1.1, 6.3.5.4 | PputUW4_01338 or PputUW4_03404 or PputUW4_04533 or PputUW4_05375 | -